gapfilled_cpd15352_c0 (C-CoMP-STC/GEM-mit1002): Fructose and mannose metabolism
Organism: an organism or community that the file does not name
14 reactions and 5 genes.
The model file names no subsystems; reactions are grouped by the subsystem or pathway that their identifiers have in BiGG, VMH, KEGG or MetaCyc, so a group may be only a fragment of its pathway.

reaction | equation | compartment | EC | gene rule | PMID
L-Rhamnose ketol-isomerase | L-Rhamnose <=> L-Rhamnulose | cytosol | 5.3.1.14 | 3190 | -
L-Rhamnose ketol-isomerase | beta-L-Rhamnose <=> L-Rhamnulose | cytosol | 5.3.1.14 | 3190 | -
L-Rhamnose ketol-isomerase | alpha-L-Rhamnose <=> L-Rhamnulose | cytosol | 5.3.1.14 | 3190 | -
L-Rhamnulose-1-phosphate lactaldehyde-lyase | L-Rhamnulose 1-phosphate <=> Glycerone-phosphate + L-Lactaldehyde | cytosol | 4.1.2.19 | 3191 and 3191 | -
D-Mannose 6-phosphate 1,6-phosphomutase | D-mannose-6-phosphate <=> D-Mannose1-phosphate | cytosol | 5.4.2.8 | 1861 | -
GTP:alpha-D-mannose-1-phosphate guanylyltransferase | GTP + D-Mannose1-phosphate => PPi + GDP-mannose | cytosol | 2.7.7.13 | 1542 or 3464 | -
GDP:D-mannose-1-phosphate guanylyltransferase | GDP + D-Mannose1-phosphate => Phosphate + GDP-mannose | cytosol | 2.7.7.22 | 1542 or 3464 | -
ATP:L-fuculose 1-phosphotransferase | ATP + L-Fuculose <=> ADP + H+ + L-Fuculose1-phosphate | cytosol | 2.7.1.51 | - | -
ATP:D-fructose 6-phosphotransferase | ATP + D-Fructose <=> ADP + H+ + 6-O-phosphonato-beta-D-fructofuranose | cytosol | 2.7.1.1, 2.7.1.4 | - | -
D-mannose-6-phosphate aldose-ketose-isomerase | D-mannose-6-phosphate <=> 6-O-phosphonato-beta-D-fructofuranose | cytosol | 5.3.1.8 | - | -
D-Mannitol-1-phosphate phosphohydrolase | H2O + 1-O-phosphonato-D-mannitol <=> Phosphate + D-Mannitol | cytosol | 3.1.3.22 | - | -
L-Rhamnofuranose:NAD+ 1-oxidoreductase | NAD + L-Rhamnofuranose <=> NADH + H+ + L-Rhamno-1,4-lactone | cytosol | 1.1.1.173 | - | -
L-rhamno-1,4-lactone lactonohydrolase | H2O + L-Rhamno-1,4-lactone <=> H+ + L-Rhamnonate | cytosol | 3.1.1.65 | - | -
L-Rhamnonate hydro-lyase | L-Rhamnonate => H2O + 2-Dehydro-3-deoxy-L-rhamnonate | cytosol | 4.2.1.90 | - | -

Genes: 1542, 3464, 3190, 3191, 1861